One subsystem of S. cerevisiae genome-scale model (biosustain/cameo), a genome-scale metabolic model of Saccharomyces cerevisiae S288C: 13 reactions and 21 genes.

1. Alcohol dehydrogenase 1, EC 1.1.1.1
   NAD(+)_C21H27N7O14P2 + ethanol_C2H6O <-> NADH_C21H29N7O14P2 + acetaldehyde_C2H4O  (cytoplasm)
   Genes: ADH5 [YBR145W] or SFA1 [YDL168W] or ADH4 [YGL256W] or ADH2 [YMR303C] or ADH1 [YOL086C]

2. S-(hydroxymethyl)glutathione dehydrogenase, EC 1.1.1.284
   NAD(+)_C21H27N7O14P2 + formaldehyde_CH2O + glutathione_C10H17N3O6S <-> NADH_C21H29N7O14P2 + S-formylglutathione_C11H17N3O7S  (cytoplasm)
   Genes: SFA1 [YDL168W]

3. S-formylglutathione hydrolase, EC 3.1.2.12
   S-formylglutathione_C11H17N3O7S <-> formate_CH2O2 + glutathione_C10H17N3O6S  (cytoplasm)
   Genes: YJL068C

4. Alcohol dehydrogenase 3, mitochondrial, EC 1.1.1.1
   NAD(+)_C21H27N7O14P2 + ethanol_C2H6O <-> NADH_C21H29N7O14P2 + acetaldehyde_C2H4O  (mitochondrion)
   Genes: ADH3 [YMR083W]

5. Cytochrome b2, mitochondrial, EC 1.1.2.3
   (S)-lactate_C3H6O3 + 2 ferricytochrome c -> 2 ferrocytochrome c + pyruvate_C3H4O3  (mitochondrion)
   Genes: CYB2 [YML054C]

6. D-lactate dehydrogenase [cytochrome] 1, mitochondrial, EC 1.1.2.4
   (R)-lactate_C3H6O3 + 2 ferricytochrome c -> 2 ferrocytochrome c + pyruvate_C3H4O3  (mitochondrion)
   Genes: DLD1 [YDL174C]

7. Dihydrolipoyl dehydrogenase, mitochondrial, EC 1.8.1.4
   NAD(+)_C21H27N7O14P2 + dihydrolipoamide_C8H17NOS2 -> NADH_C21H29N7O14P2 + lipoamide_C8H15NOS2  (mitochondrion)
   Genes: KGD2 [YDR148C] and LPD1 [YFL018C] and KGD1 [YIL125W]

8. Homocitrate synthase, cytosolic isozyme, EC 2.3.3.14
   2-oxoglutarate_C5H6O5 + acetyl-CoA_C23H38N7O17P3S -> coenzyme A_C21H36N7O16P3S + homocitrate_C7H10O7  (mitochondrion)
   Genes: LYS20 [YDL182W]

9. (S)-Lactate:ferricytochrome-c 2-oxidoreductase
   L-Lactate_C3H6O3 [cytoplasm] + 2 ferricytochrome c [mitochondrion] -> pyruvate_C3H4O3 [cytoplasm] + 2 ferrocytochrome c [mitochondrion]
   Genes: CYC1 [YJR048W] and CYB2 [YML054C]

10. Pyruvate decarboxylase isozyme 1, EC 4.1.1.1
   pyruvate_C3H4O3 -> CO2_CO2 + acetaldehyde_C2H4O  (cytoplasm)
   Genes: PDC6 [YGR087C] or PDC1 [YLR044C] or PDC5 [YLR134W]

11. Acetyl-CoA hydrolase, EC 3.1.2.1
   acetyl-CoA_C23H38N7O17P3S -> acetate_C2H4O2 + coenzyme A_C21H36N7O16P3S  (cytoplasm)
   Genes: ACH1 [YBL015W]

12. Acetyl-coenzyme A synthetase 1, EC 6.2.1.1
   ATP_C10H16N5O13P3 + acetate_C2H4O2 + coenzyme A_C21H36N7O16P3S -> AMP_C10H14N5O7P + acetyl-CoA_C23H38N7O17P3S + diphosphate_H4O7P2  (cytoplasm)
   Genes: ACS1 [YAL054C] or ACS2 [YLR153C]

13. Homocitrate synthase, cytosolic isozyme, EC 2.3.3.14
   2-oxoglutarate_C5H6O5 + acetyl-CoA_C23H38N7O17P3S -> coenzyme A_C21H36N7O16P3S + homocitrate_C7H10O7  (cytoplasm)
   Genes: LYS21 [YDL131W] or LYS20 [YDL182W]

Subsystem: Pyruvate metabolism